One subsystem of iCW773_rgly (kaistsystemsbiology/MEResource), a genome-scale metabolic model of an organism or community that the file does not name: 13 reactions and 13 genes.
The model file names no subsystems; reactions are grouped by the subsystem or pathway that their identifiers have in BiGG, VMH, KEGG or MetaCyc, so a group may be only a fragment of its pathway.

1. fumarase, EC 4.2.1.2
   Fumarate + H2O <-> L-Malate  (cytoplasm)
   Genes: cg1145

2. malate dehydrogenase, EC 1.1.1.299, 1.1.1.37
   L-Malate + Nicotinamide adenine dinucleotide <-> H+ + Nicotinamide adenine dinucleotide - reduced + Oxaloacetate  (cytoplasm)
   Genes: cg2613

3. citrate synthase, EC 2.3.3.1, 2.3.3.16, 2.3.3.3
   Acetyl-CoA + H2O + Oxaloacetate -> Citrate + Coenzyme A + H+  (cytoplasm)
   Genes: cg0798 or cg0949

4. aconitase (half-reaction A, Citrate hydro-lyase), EC 4.2.1.3
   Citrate <-> cis-Aconitate + H2O  (cytoplasm)
   Genes: cg1737

5. aconitase (half-reaction B, Isocitrate hydro-lyase), EC 4.2.1.3
   cis-Aconitate + H2O <-> Isocitrate  (cytoplasm)
   Genes: cg1737

6. isocitrate dehydrogenase (NADP), EC 1.1.1.42
   Isocitrate + Nicotinamide adenine dinucleotide phosphate -> 2-Oxoglutarate + CO2 + Nicotinamide adenine dinucleotide phosphate - reduced  (cytoplasm)
   Genes: cg0766

7. 2-Oxoglutarate dehydrogenase, EC 1.2.1.52, 1.2.4.2, 1.8.1.4
   2-Oxoglutarate + Coenzyme A + Nicotinamide adenine dinucleotide -> CO2 + Nicotinamide adenine dinucleotide - reduced + Succinyl-CoA  (cytoplasm)
   Genes: cg1280

8. succinyl-CoA synthetase (ADP-forming), EC 6.2.1.5
   ADP + Phosphate + Succinyl-CoA -> ATP + Coenzyme A + Succinate  (cytoplasm)
   Genes: cg2836 or cg2837

9. Citrate lyase, EC 4.1.3.6
   Citrate -> Acetate + Oxaloacetate  (cytoplasm)
   Genes: cg0985

10. Malate dehydrogenase (menaquinone 8 as acceptor)
   L-Malate + Menaquinone 8 -> Menaquinol 8 + Oxaloacetate  (cytoplasm)
   Genes: cg2613

11. fumarate reductase
   Fumarate + Menaquinol 8 -> Menaquinone 8 + Succinate  (cytoplasm)
   Genes: cg0446 and cg0445

12. Malate dehydrogenase (ubiquinone 8 as acceptor)
   L-Malate + Ubiquinone-8 -> Oxaloacetate + Ubiquinol-8  (cytoplasm)
   Genes: cg2192

13. fumarate reductase, EC 1.3.99.1
   2-Demethylmenaquinol 8 + Fumarate -> 2-Demethylmenaquinone 8 + Succinate  (cytoplasm)
   Genes: cg0446 and cg0445

Subsystem: Citric Acid Cycle